Pathway: Metabolic pathways - Sutcliffiella horikoshii (part 1 of 8)
KEGG pathway bhk01100
Organism: Sutcliffiella horikoshii (Prokaryotes > Bacteria > Bacilli > Sutcliffiella)
Derived from the reference map by orthology, which does not show that the pathway is active here.
Class: Pathway map

Fatty acid biosynthesis, elongation (module M00083, complete in this genome):
(1) Acetyl-[acyl-carrier protein] + Malonyl-[acyl-carrier protein] <=> Acetoacetyl-[acp]. Acetyl-[acyl-carrier protein] + Malonyl-[acyl-carrier protein] <=> Acetoacetyl-[acp] + CO2 + Acyl-carrier protein (R04355, EC 2.3.1.179). Catalysed by 3-oxoacyl-[acyl-carrier-protein] synthase II: B4U37_06995.
(2) Acetoacetyl-[acp] <=> (3R)-3-Hydroxybutanoyl-[acyl-carrier protein]. (3R)-3-Hydroxybutanoyl-[acyl-carrier protein] + NADP+ <=> Acetoacetyl-[acp] + NADPH + H+ (R04533, EC 1.1.1.100). Catalysed by 3-oxoacyl-[acyl-carrier protein] reductase: B4U37_02735, B4U37_06675, B4U37_08135, B4U37_09795, B4U37_10280, fabG (B4U37_16825).
(3) (3R)-3-Hydroxybutanoyl-[acyl-carrier protein] <=> But-2-enoyl-[acyl-carrier protein]. (3R)-3-Hydroxybutanoyl-[acyl-carrier protein] <=> But-2-enoyl-[acyl-carrier protein] + H2O (R04428, EC 4.2.1.59). Catalysed by 3-hydroxyacyl-[acyl-carrier-protein] dehydratase: B4U37_20150.
(4) But-2-enoyl-[acyl-carrier protein] <=> Butyryl-[acp]. Butyryl-[acp] + NAD+ <=> But-2-enoyl-[acyl-carrier protein] + NADH + H+ (R04429, EC 1.3.1.9). Catalysed by enoyl-[acyl-carrier protein] reductase I: B4U37_07220; enoyl-[acyl-carrier protein] reductase II: B4U37_11750. Alternatively: Butyryl-[acp] + NADP+ <=> But-2-enoyl-[acyl-carrier protein] + NADPH + H+ (R04430, EC 1.3.1.10, 1.3.1.104). Catalysed by enoyl-[acyl-carrier protein] reductase I: B4U37_07220; enoyl-[acyl-carrier protein] reductase III: B4U37_05220.
(5) Butyryl-[acp] + Malonyl-[acyl-carrier protein] <=> 3-Oxohexanoyl-[acp]. Butyryl-[acp] + Malonyl-[acyl-carrier protein] <=> 3-Oxohexanoyl-[acp] + CO2 + Acyl-carrier protein (R04952, EC 2.3.1.179). Catalysed by 3-oxoacyl-[acyl-carrier-protein] synthase II: B4U37_06995.
(6) 3-Oxohexanoyl-[acp] <=> (3R)-3-Hydroxyhexanoyl-[acyl-carrier protein]. (3R)-3-Hydroxyhexanoyl-[acyl-carrier protein] + NADP+ <=> 3-Oxohexanoyl-[acp] + NADPH + H+ (R04953, EC 1.1.1.100). Catalysed by 3-oxoacyl-[acyl-carrier protein] reductase: B4U37_02735, B4U37_06675, B4U37_08135, B4U37_09795, B4U37_10280, fabG.
(7) (3R)-3-Hydroxyhexanoyl-[acyl-carrier protein] <=> trans-Hex-2-enoyl-[acp]. (3R)-3-Hydroxyhexanoyl-[acyl-carrier protein] <=> trans-Hex-2-enoyl-[acp] + H2O (R04954, EC 4.2.1.59). Catalysed by 3-hydroxyacyl-[acyl-carrier-protein] dehydratase: B4U37_20150.
(8) trans-Hex-2-enoyl-[acp] <=> Hexanoyl-[acp]. Hexanoyl-[acp] + NAD+ <=> trans-Hex-2-enoyl-[acp] + NADH + H+ (R04955, EC 1.3.1.9). Catalysed by enoyl-[acyl-carrier protein] reductase I: B4U37_07220; enoyl-[acyl-carrier protein] reductase II: B4U37_11750. Alternatively: Hexanoyl-[acp] + NADP+ <=> trans-Hex-2-enoyl-[acp] + NADPH + H+ (R04956, EC 1.3.1.10, 1.3.1.104). Catalysed by enoyl-[acyl-carrier protein] reductase I: B4U37_07220; enoyl-[acyl-carrier protein] reductase III: B4U37_05220.
(9) Hexanoyl-[acp] + Malonyl-[acyl-carrier protein] <=> 3-Oxooctanoyl-[acp]. Hexanoyl-[acp] + Malonyl-[acyl-carrier protein] <=> 3-Oxooctanoyl-[acp] + CO2 + Acyl-carrier protein (R04957, EC 2.3.1.179). Catalysed by 3-oxoacyl-[acyl-carrier-protein] synthase II: B4U37_06995.
(10) 3-Oxooctanoyl-[acp] <=> (3R)-3-Hydroxyoctanoyl-[acyl-carrier protein]. (3R)-3-Hydroxyoctanoyl-[acyl-carrier protein] + NADP+ <=> 3-Oxooctanoyl-[acp] + NADPH + H+ (R04536, EC 1.1.1.100). Catalysed by 3-oxoacyl-[acyl-carrier protein] reductase: B4U37_02735, B4U37_06675, B4U37_08135, B4U37_09795, B4U37_10280, fabG.
(11) (3R)-3-Hydroxyoctanoyl-[acyl-carrier protein] <=> trans-Oct-2-enoyl-[acp]. (3R)-3-Hydroxyoctanoyl-[acyl-carrier protein] <=> trans-Oct-2-enoyl-[acp] + H2O (R04537, EC 4.2.1.59). Catalysed by 3-hydroxyacyl-[acyl-carrier-protein] dehydratase: B4U37_20150.
(12) trans-Oct-2-enoyl-[acp] <=> Octanoyl-[acp]. Octanoyl-[acp] + NAD+ <=> trans-Oct-2-enoyl-[acp] + NADH + H+ (R04958, EC 1.3.1.9). Catalysed by enoyl-[acyl-carrier protein] reductase I: B4U37_07220; enoyl-[acyl-carrier protein] reductase II: B4U37_11750. Alternatively: Octanoyl-[acp] + NADP+ <=> trans-Oct-2-enoyl-[acp] + NADPH + H+ (R04959, EC 1.3.1.10, 1.3.1.104). Catalysed by enoyl-[acyl-carrier protein] reductase I: B4U37_07220; enoyl-[acyl-carrier protein] reductase III: B4U37_05220.
(13) Octanoyl-[acp] + Malonyl-[acyl-carrier protein] <=> 3-Oxodecanoyl-[acp]. Octanoyl-[acp] + Malonyl-[acyl-carrier protein] <=> 3-Oxodecanoyl-[acp] + CO2 + Acyl-carrier protein (R04960, EC 2.3.1.179). Catalysed by 3-oxoacyl-[acyl-carrier-protein] synthase II: B4U37_06995.
(14) 3-Oxodecanoyl-[acp] <=> (3R)-3-Hydroxydecanoyl-[acyl-carrier protein]. (3R)-3-Hydroxydecanoyl-[acyl-carrier protein] + NADP+ <=> 3-Oxodecanoyl-[acp] + NADPH (R04534, EC 1.1.1.100). Catalysed by 3-oxoacyl-[acyl-carrier protein] reductase: B4U37_02735, B4U37_06675, B4U37_08135, B4U37_09795, B4U37_10280, fabG.
(15) (3R)-3-Hydroxydecanoyl-[acyl-carrier protein] <=> trans-Dec-2-enoyl-[acp]. (3R)-3-Hydroxydecanoyl-[acyl-carrier protein] <=> trans-Dec-2-enoyl-[acp] + H2O (R04535, EC 4.2.1.59). Catalysed by 3-hydroxyacyl-[acyl-carrier-protein] dehydratase: B4U37_20150.
(16) trans-Dec-2-enoyl-[acp] <=> Decanoyl-[acp]. Decanoyl-[acp] + NAD+ <=> trans-Dec-2-enoyl-[acp] + NADH + H+ (R04961, EC 1.3.1.9). Catalysed by enoyl-[acyl-carrier protein] reductase I: B4U37_07220; enoyl-[acyl-carrier protein] reductase II: B4U37_11750. Alternatively: Decanoyl-[acp] + NADP+ <=> trans-Dec-2-enoyl-[acp] + NADPH + H+ (R04962, EC 1.3.1.10, 1.3.1.104). Catalysed by enoyl-[acyl-carrier protein] reductase I: B4U37_07220; enoyl-[acyl-carrier protein] reductase III: B4U37_05220.
(17) Decanoyl-[acp] + Malonyl-[acyl-carrier protein] <=> 3-Oxododecanoyl-[acp]. Decanoyl-[acp] + Malonyl-[acyl-carrier protein] <=> 3-Oxododecanoyl-[acp] + CO2 + Acyl-carrier protein (R04963, EC 2.3.1.179). Catalysed by 3-oxoacyl-[acyl-carrier-protein] synthase II: B4U37_06995.
(18) 3-Oxododecanoyl-[acp] <=> (3R)-3-Hydroxydodecanoyl-[acyl-carrier protein]. (3R)-3-Hydroxydodecanoyl-[acyl-carrier protein] + NADP+ <=> 3-Oxododecanoyl-[acp] + NADPH + H+ (R04964, EC 1.1.1.100). Catalysed by 3-oxoacyl-[acyl-carrier protein] reductase: B4U37_02735, B4U37_06675, B4U37_08135, B4U37_09795, B4U37_10280, fabG.
(19) (3R)-3-Hydroxydodecanoyl-[acyl-carrier protein] <=> trans-Dodec-2-enoyl-[acp]. (3R)-3-Hydroxydodecanoyl-[acyl-carrier protein] <=> trans-Dodec-2-enoyl-[acp] + H2O (R04965, EC 4.2.1.59). Catalysed by 3-hydroxyacyl-[acyl-carrier-protein] dehydratase: B4U37_20150.
(20) trans-Dodec-2-enoyl-[acp] <=> Dodecanoyl-[acyl-carrier protein]. Dodecanoyl-[acyl-carrier protein] + NAD+ <=> trans-Dodec-2-enoyl-[acp] + NADH + H+ (R04724, EC 1.3.1.9). Catalysed by enoyl-[acyl-carrier protein] reductase I: B4U37_07220; enoyl-[acyl-carrier protein] reductase II: B4U37_11750. Alternatively: Dodecanoyl-[acyl-carrier protein] + NADP+ <=> trans-Dodec-2-enoyl-[acp] + NADPH + H+ (R04725, EC 1.3.1.10, 1.3.1.104). Catalysed by enoyl-[acyl-carrier protein] reductase I: B4U37_07220; enoyl-[acyl-carrier protein] reductase III: B4U37_05220.
(21) Dodecanoyl-[acyl-carrier protein] + Malonyl-[acyl-carrier protein] <=> 3-Oxotetradecanoyl-[acp]. Dodecanoyl-[acyl-carrier protein] + Malonyl-[acyl-carrier protein] <=> 3-Oxotetradecanoyl-[acp] + CO2 + Acyl-carrier protein (R04726, EC 2.3.1.179). Catalysed by 3-oxoacyl-[acyl-carrier-protein] synthase II: B4U37_06995.
(22) 3-Oxotetradecanoyl-[acp] <=> (3R)-3-Hydroxytetradecanoyl-[acyl-carrier protein]. (3R)-3-Hydroxytetradecanoyl-[acyl-carrier protein] + NADP+ <=> 3-Oxotetradecanoyl-[acp] + NADPH + H+ (R04566, EC 1.1.1.100). Catalysed by 3-oxoacyl-[acyl-carrier protein] reductase: B4U37_02735, B4U37_06675, B4U37_08135, B4U37_09795, B4U37_10280, fabG.
(23) (3R)-3-Hydroxytetradecanoyl-[acyl-carrier protein] <=> trans-Tetradec-2-enoyl-[acp]. (3R)-3-Hydroxytetradecanoyl-[acyl-carrier protein] <=> trans-Tetradec-2-enoyl-[acp] + H2O (R04568, EC 4.2.1.59). Catalysed by 3-hydroxyacyl-[acyl-carrier-protein] dehydratase: B4U37_20150.
(24) trans-Tetradec-2-enoyl-[acp] <=> Tetradecanoyl-[acp]. Tetradecanoyl-[acp] + NAD+ <=> trans-Tetradec-2-enoyl-[acp] + NADH + H+ (R04966, EC 1.3.1.9). Catalysed by enoyl-[acyl-carrier protein] reductase I: B4U37_07220; enoyl-[acyl-carrier protein] reductase II: B4U37_11750. Alternatively: Tetradecanoyl-[acp] + NADP+ <=> trans-Tetradec-2-enoyl-[acp] + NADPH + H+ (R04967, EC 1.3.1.10, 1.3.1.104). Catalysed by enoyl-[acyl-carrier protein] reductase I: B4U37_07220; enoyl-[acyl-carrier protein] reductase III: B4U37_05220.
(25) Tetradecanoyl-[acp] + Malonyl-[acyl-carrier protein] <=> 3-Oxohexadecanoyl-[acp]. Tetradecanoyl-[acp] + Malonyl-[acyl-carrier protein] <=> 3-Oxohexadecanoyl-[acp] + CO2 + Acyl-carrier protein (R04968, EC 2.3.1.179). Catalysed by 3-oxoacyl-[acyl-carrier-protein] synthase II: B4U37_06995.
(26) 3-Oxohexadecanoyl-[acp] <=> (3R)-3-Hydroxypalmitoyl-[acyl-carrier protein]. (3R)-3-Hydroxypalmitoyl-[acyl-carrier protein] + NADP+ <=> 3-Oxohexadecanoyl-[acp] + NADPH + H+ (R04543, EC 1.1.1.100). Catalysed by 3-oxoacyl-[acyl-carrier protein] reductase: B4U37_02735, B4U37_06675, B4U37_08135, B4U37_09795, B4U37_10280, fabG.
(27) (3R)-3-Hydroxypalmitoyl-[acyl-carrier protein] <=> trans-Hexadec-2-enoyl-[acp]. (3R)-3-Hydroxypalmitoyl-[acyl-carrier protein] <=> trans-Hexadec-2-enoyl-[acp] + H2O (R04544, EC 4.2.1.59). Catalysed by 3-hydroxyacyl-[acyl-carrier-protein] dehydratase: B4U37_20150.
(28) trans-Hexadec-2-enoyl-[acp] <=> Hexadecanoyl-[acp]. Hexadecanoyl-[acp] + NAD+ <=> trans-Hexadec-2-enoyl-[acp] + NADH + H+ (R04969, EC 1.3.1.9). Catalysed by enoyl-[acyl-carrier protein] reductase I: B4U37_07220; enoyl-[acyl-carrier protein] reductase II: B4U37_11750. Alternatively: Hexadecanoyl-[acp] + NADP+ <=> trans-Hexadec-2-enoyl-[acp] + NADPH + H+ (R04970, EC 1.3.1.10, 1.3.1.104). Catalysed by enoyl-[acyl-carrier protein] reductase I: B4U37_07220; enoyl-[acyl-carrier protein] reductase III: B4U37_05220.

beta-Oxidation (module M00087, complete in this genome):
(1) Palmitoyl-CoA <=> trans-Hexadec-2-enoyl-CoA. Palmitoyl-CoA + FAD <=> trans-Hexadec-2-enoyl-CoA + FADH2 (R01279, EC 1.3.8.7). Catalysed by acyl-CoA dehydrogenase: B4U37_08500.
(2) trans-Hexadec-2-enoyl-CoA <=> (S)-3-Hydroxyhexadecanoyl-CoA. (S)-3-Hydroxyhexadecanoyl-CoA <=> trans-Hexadec-2-enoyl-CoA + H2O (R04738, EC 4.2.1.17). Catalysed by enoyl-CoA hydratase: B4U37_11785; enoyl-CoA hydratase: B4U37_16335.
(3) (S)-3-Hydroxyhexadecanoyl-CoA <=> 3-Oxopalmitoyl-CoA. (S)-3-Hydroxyhexadecanoyl-CoA + NAD+ <=> 3-Oxopalmitoyl-CoA + NADH + H+ (R04737, EC 1.1.1.35). Catalysed by 3-hydroxyacyl-CoA dehydrogenase: B4U37_18590.
(4) 3-Oxopalmitoyl-CoA <=> Tetradecanoyl-CoA + Acetyl-CoA. Tetradecanoyl-CoA + Acetyl-CoA <=> CoA + 3-Oxopalmitoyl-CoA (R03991, EC 2.3.1.16). Catalysed by acetyl-CoA acyltransferase: B4U37_08505, B4U37_18585.
(5) Tetradecanoyl-CoA <=> trans-Tetradec-2-enoyl-CoA. Tetradecanoyl-CoA + FAD <=> trans-Tetradec-2-enoyl-CoA + FADH2 (R03990, EC 1.3.8.7). Catalysed by acyl-CoA dehydrogenase: B4U37_08500.
(6) trans-Tetradec-2-enoyl-CoA <=> (S)-3-Hydroxytetradecanoyl-CoA. (S)-3-Hydroxytetradecanoyl-CoA <=> trans-Tetradec-2-enoyl-CoA + H2O (R04740, EC 4.2.1.17). Catalysed by enoyl-CoA hydratase: B4U37_11785; enoyl-CoA hydratase: B4U37_16335.
(7) (S)-3-Hydroxytetradecanoyl-CoA <=> 3-Oxotetradecanoyl-CoA. (S)-3-Hydroxytetradecanoyl-CoA + NAD+ <=> 3-Oxotetradecanoyl-CoA + NADH (R04739, EC 1.1.1.35). Catalysed by 3-hydroxyacyl-CoA dehydrogenase: B4U37_18590.
(8) 3-Oxotetradecanoyl-CoA <=> Lauroyl-CoA + Acetyl-CoA. Lauroyl-CoA + Acetyl-CoA <=> CoA + 3-Oxotetradecanoyl-CoA (R03858, EC 2.3.1.16). Catalysed by acetyl-CoA acyltransferase: B4U37_08505, B4U37_18585.
(9) Lauroyl-CoA <=> 2-trans-Dodecenoyl-CoA. Lauroyl-CoA + FAD <=> 2-trans-Dodecenoyl-CoA + FADH2 (R03857, EC 1.3.8.7). Catalysed by acyl-CoA dehydrogenase: B4U37_08500.
(10) 2-trans-Dodecenoyl-CoA <=> (S)-3-Hydroxydodecanoyl-CoA. (S)-3-Hydroxydodecanoyl-CoA <=> 2-trans-Dodecenoyl-CoA + H2O (R04170, EC 4.2.1.17). Catalysed by enoyl-CoA hydratase: B4U37_11785; enoyl-CoA hydratase: B4U37_16335.
(11) (S)-3-Hydroxydodecanoyl-CoA <=> 3-Oxododecanoyl-CoA. (S)-3-Hydroxydodecanoyl-CoA + NAD+ <=> 3-Oxododecanoyl-CoA + NADH + H+ (R04741, EC 1.1.1.35). Catalysed by 3-hydroxyacyl-CoA dehydrogenase: B4U37_18590.
(12) 3-Oxododecanoyl-CoA <=> Decanoyl-CoA + Acetyl-CoA. Decanoyl-CoA + Acetyl-CoA <=> CoA + 3-Oxododecanoyl-CoA (R04742, EC 2.3.1.16). Catalysed by acetyl-CoA acyltransferase: B4U37_08505, B4U37_18585.
(13) Decanoyl-CoA <=> trans-Dec-2-enoyl-CoA. Decanoyl-CoA + FAD <=> trans-Dec-2-enoyl-CoA + FADH2 (R04754, EC 1.3.8.7). Catalysed by acyl-CoA dehydrogenase: B4U37_08500.
(14) trans-Dec-2-enoyl-CoA <=> (S)-Hydroxydecanoyl-CoA. (S)-Hydroxydecanoyl-CoA <=> trans-Dec-2-enoyl-CoA + H2O (R04744, EC 4.2.1.17). Catalysed by enoyl-CoA hydratase: B4U37_11785; enoyl-CoA hydratase: B4U37_16335.
(15) (S)-Hydroxydecanoyl-CoA <=> 3-Oxodecanoyl-CoA. (S)-Hydroxydecanoyl-CoA + NAD+ <=> 3-Oxodecanoyl-CoA + NADH + H+ (R04743, EC 1.1.1.35). Catalysed by 3-hydroxyacyl-CoA dehydrogenase: B4U37_18590.
(16) 3-Oxodecanoyl-CoA <=> Octanoyl-CoA + Acetyl-CoA. Octanoyl-CoA + Acetyl-CoA <=> CoA + 3-Oxodecanoyl-CoA (R03778, EC 2.3.1.16). Catalysed by acetyl-CoA acyltransferase: B4U37_08505, B4U37_18585.
(17) Octanoyl-CoA <=> trans-Oct-2-enoyl-CoA. Octanoyl-CoA + FAD <=> trans-Oct-2-enoyl-CoA + FADH2 (R03777, EC 1.3.8.7). Catalysed by acyl-CoA dehydrogenase: B4U37_08500.
(18) trans-Oct-2-enoyl-CoA <=> (S)-3-Hydroxyoctanoyl-CoA. (S)-3-Hydroxyoctanoyl-CoA <=> trans-Oct-2-enoyl-CoA + H2O (R04746, EC 4.2.1.17). Catalysed by enoyl-CoA hydratase: B4U37_11785; enoyl-CoA hydratase: B4U37_16335.
(19) (S)-3-Hydroxyoctanoyl-CoA <=> 3-Oxooctanoyl-CoA. (S)-3-Hydroxyoctanoyl-CoA + NAD+ <=> 3-Oxooctanoyl-CoA + NADH + H+ (R04745, EC 1.1.1.35). Catalysed by 3-hydroxyacyl-CoA dehydrogenase: B4U37_18590.
(20) 3-Oxooctanoyl-CoA <=> Hexanoyl-CoA + Acetyl-CoA. Hexanoyl-CoA + Acetyl-CoA <=> CoA + 3-Oxooctanoyl-CoA (R04747, EC 2.3.1.16). Catalysed by acetyl-CoA acyltransferase: B4U37_08505, B4U37_18585.
(21) Hexanoyl-CoA <=> trans-Hex-2-enoyl-CoA. Hexanoyl-CoA + FAD <=> trans-Hex-2-enoyl-CoA + FADH2 (R04751, EC 1.3.8.1, 1.3.8.7). Catalysed by butyryl-CoA dehydrogenase: B4U37_20560; acyl-CoA dehydrogenase: B4U37_08500.
(22) trans-Hex-2-enoyl-CoA <=> (S)-Hydroxyhexanoyl-CoA. (S)-Hydroxyhexanoyl-CoA <=> trans-Hex-2-enoyl-CoA + H2O (R04749, EC 4.2.1.17). Catalysed by enoyl-CoA hydratase: B4U37_11785.
(23) (S)-Hydroxyhexanoyl-CoA <=> 3-Oxohexanoyl-CoA. (S)-Hydroxyhexanoyl-CoA + NAD+ <=> 3-Oxohexanoyl-CoA + NADH + H+ (R04748, EC 1.1.1.35). Catalysed by 3-hydroxyacyl-CoA dehydrogenase: B4U37_18590.
(24) 3-Oxohexanoyl-CoA <=> Butanoyl-CoA + Acetyl-CoA. Acetyl-CoA + Butanoyl-CoA <=> CoA + 3-Oxohexanoyl-CoA (R01177, EC 2.3.1.16, 2.3.1.9). Catalysed by acetyl-CoA C-acetyltransferase: B4U37_13430, B4U37_20575; acetyl-CoA acyltransferase: B4U37_08505, B4U37_18585.
(25) Butanoyl-CoA <=> Crotonoyl-CoA. Butanoyl-CoA + FAD <=> FADH2 + Crotonoyl-CoA (R01175, EC 1.3.8.1, 1.3.8.7). Catalysed by butyryl-CoA dehydrogenase: B4U37_20560; acyl-CoA dehydrogenase: B4U37_08500.
(26) Crotonoyl-CoA <=> (S)-3-Hydroxybutanoyl-CoA. (S)-3-Hydroxybutanoyl-CoA <=> Crotonoyl-CoA + H2O (R03026, EC 4.2.1.17). Catalysed by enoyl-CoA hydratase: B4U37_11785; enoyl-CoA hydratase: B4U37_16335.
(27) (S)-3-Hydroxybutanoyl-CoA <=> Acetoacetyl-CoA. (S)-3-Hydroxybutanoyl-CoA + NAD+ <=> Acetoacetyl-CoA + NADH + H+ (R01975, EC 1.1.1.35). Catalysed by 3-hydroxyacyl-CoA dehydrogenase: B4U37_18590.
(28) Acetoacetyl-CoA <=> Acetyl-CoA. 2 Acetyl-CoA <=> CoA + Acetoacetyl-CoA (R00238, EC 2.3.1.16, 2.3.1.9). Catalysed by acetyl-CoA C-acetyltransferase: B4U37_13430, B4U37_20575; acetyl-CoA acyltransferase: B4U37_08505, B4U37_18585.

Citrate cycle (TCA cycle, Krebs cycle) (module M00009, complete in this genome):
(1) Acetyl-CoA + Oxaloacetate <=> Citrate. Citrate + CoA <=> Acetyl-CoA + H2O + Oxaloacetate (R00351, EC 2.3.3.1, 2.3.3.5). Catalysed by citrate synthase: B4U37_11250, B4U37_16615.
(2) Citrate <=> Isocitrate. Citrate <=> cis-Aconitate + H2O (R01325, EC 4.2.1.3). Catalysed by aconitate hydratase: B4U37_10675. Then: Isocitrate <=> cis-Aconitate + H2O (R01900, EC 4.2.1.3). Catalysed by aconitate hydratase: B4U37_10675. Alternatively: Citrate <=> Isocitrate (R01324, EC 4.2.1.3). Catalysed by aconitate hydratase: B4U37_10675.
(3) Isocitrate <=> 2-Oxoglutarate. Isocitrate + NADP+ <=> Oxalosuccinate + NADPH + H+ (R01899, EC 1.1.1.42). Catalysed by isocitrate dehydrogenase: B4U37_16610. Then: Oxalosuccinate <=> 2-Oxoglutarate + CO2 (R00268, EC 1.1.1.42). Catalysed by isocitrate dehydrogenase: B4U37_16610. Alternatively: Isocitrate + NADP+ <=> 2-Oxoglutarate + CO2 + NADPH + H+ (R00267, EC 1.1.1.42). Catalysed by isocitrate dehydrogenase: B4U37_16610.
(4) 2-Oxoglutarate + Enzyme N6-(lipoyl)lysine => [Dihydrolipoyllysine-residue succinyltransferase] S-succinyldihydrolipoyllysine. 2-Oxoglutarate + Thiamin diphosphate <=> 3-Carboxy-1-hydroxypropyl-ThPP + CO2 (R00621, EC 1.2.4.2). Catalysed by 2-oxoglutarate dehydrogenase E1 component: B4U37_04025. Then: 3-Carboxy-1-hydroxypropyl-ThPP + Enzyme N6-(lipoyl)lysine <=> [Dihydrolipoyllysine-residue succinyltransferase] S-succinyldihydrolipoyllysine + Thiamin diphosphate (R03316, EC 1.2.4.2). Catalysed by 2-oxoglutarate dehydrogenase E1 component: B4U37_04025. Alternatively: 2-Oxoglutarate + Enzyme N6-(lipoyl)lysine <=> [Dihydrolipoyllysine-residue succinyltransferase] S-succinyldihydrolipoyllysine + CO2 (R01700, EC 1.2.4.2). Catalysed by 2-oxoglutarate dehydrogenase E1 component: B4U37_04025.
(5) [Dihydrolipoyllysine-residue succinyltransferase] S-succinyldihydrolipoyllysine => Succinyl-CoA + Enzyme N6-(dihydrolipoyl)lysine. Succinyl-CoA + Enzyme N6-(dihydrolipoyl)lysine <=> CoA + [Dihydrolipoyllysine-residue succinyltransferase] S-succinyldihydrolipoyllysine (R02570, EC 2.3.1.61). Catalysed by 2-oxoglutarate dehydrogenase E2 component (dihydrolipoamide succinyltransferase): B4U37_04030.
(6) Enzyme N6-(dihydrolipoyl)lysine <=> Enzyme N6-(lipoyl)lysine. Enzyme N6-(dihydrolipoyl)lysine + NAD+ <=> Enzyme N6-(lipoyl)lysine + NADH + H+ (R07618, EC 1.8.1.4). Catalysed by dihydrolipoyl dehydrogenase: B4U37_09080, B4U37_11705, B4U37_14085.
* Alternative to steps 4-5: 2-Oxoglutarate <=> Succinyl-CoA. 2 Reduced ferredoxin + Succinyl-CoA + CO2 + 2 H+ <=> 2 Oxidized ferredoxin + 2-Oxoglutarate + CoA (R01197, EC 1.2.7.11, 1.2.7.3). Catalysed by 2-oxoglutarate/2-oxoacid ferredoxin oxidoreductase subunit beta: B4U37_10345.
(7) Succinyl-CoA <=> Succinate. ATP + Succinate + CoA <=> ADP + Orthophosphate + Succinyl-CoA (R00405, EC 6.2.1.5). Catalysed by succinyl-CoA synthetase alpha subunit: B4U37_09895; succinyl-CoA synthetase beta subunit: B4U37_09890.
(8) Succinate <=> Fumarate. Quinone + Succinate <=> Hydroquinone + Fumarate (R02164, EC 1.3.5.1). Catalysed by succinate dehydrogenase flavoprotein subunit: B4U37_16285; succinate dehydrogenase iron-sulfur subunit: B4U37_16280; succinate dehydrogenase cytochrome b subunit: B4U37_16290.
(9) Fumarate <=> (S)-Malate. (S)-Malate <=> Fumarate + H2O (R01082, EC 4.2.1.2). Catalysed by fumarate hydratase, class I: B4U37_04475.
(10) (S)-Malate <=> Oxaloacetate. (S)-Malate + NAD+ <=> Oxaloacetate + NADH + H+ (R00342, EC 1.1.1.37). Catalysed by malate dehydrogenase: B4U37_16605. Alternatively: (S)-Malate + Quinone <=> Oxaloacetate + Hydroquinone (R00361, EC 1.1.5.4). Catalysed by malate dehydrogenase (quinone): B4U37_21285.

Tetrahydrofolate biosynthesis, GTP => THF (module M00126, complete in this genome):
(1) GTP <=> Formamidopyrimidine nucleoside triphosphate. GTP + H2O <=> Formamidopyrimidine nucleoside triphosphate (R00428, EC 3.5.4.16). Catalysed by GTP cyclohydrolase IA: B4U37_12840.
(2) Formamidopyrimidine nucleoside triphosphate <=> 2,5-Diaminopyrimidine nucleoside triphosphate. Formamidopyrimidine nucleoside triphosphate + H2O <=> 2,5-Diaminopyrimidine nucleoside triphosphate + Formate (R05046, EC 3.5.4.16). Catalysed by GTP cyclohydrolase IA: B4U37_12840.
(3) 2,5-Diaminopyrimidine nucleoside triphosphate <=> 2,5-Diamino-6-(5'-triphosphoryl-3',4'-trihydroxy-2'-oxopentyl)-amino-4-oxopyrimidine (R05048, EC 3.5.4.16). Catalysed by GTP cyclohydrolase IA: B4U37_12840.
(4) 2,5-Diamino-6-(5'-triphosphoryl-3',4'-trihydroxy-2'-oxopentyl)-amino-4-oxopyrimidine <=> 7,8-Dihydroneopterin 3'-triphosphate. 7,8-Dihydroneopterin 3'-triphosphate + H2O <=> 2,5-Diamino-6-(5'-triphosphoryl-3',4'-trihydroxy-2'-oxopentyl)-amino-4-oxopyrimidine (R04639, EC 3.5.4.16). Catalysed by GTP cyclohydrolase IA: B4U37_12840.
(5) 7,8-Dihydroneopterin 3'-triphosphate <=> Dihydroneopterin phosphate. Reaction R04638. No gene is listed for this step.
(6) Dihydroneopterin phosphate <=> 7,8-Dihydroneopterin. Reaction R04621. No gene is listed for this step.
* Alternative to steps 5-6: 7,8-Dihydroneopterin 3'-triphosphate <=> 7,8-Dihydroneopterin. 7,8-Dihydroneopterin 3'-triphosphate + 3 H2O <=> 7,8-Dihydroneopterin + 3 Orthophosphate (R04620, EC 3.1.3.1). Catalysed by alkaline phosphatase: B4U37_11065.
(7) 7,8-Dihydroneopterin <=> 6-(Hydroxymethyl)-7,8-dihydropterin. 7,8-Dihydroneopterin <=> Glycolaldehyde + 6-(Hydroxymethyl)-7,8-dihydropterin (R03504, EC 4.1.2.25). Catalysed by 7,8-dihydroneopterin aldolase/epimerase/oxygenase: B4U37_00450.
(8) 6-(Hydroxymethyl)-7,8-dihydropterin <=> 6-Hydroxymethyl-7,8-dihydropterin diphosphate. ATP + 6-(Hydroxymethyl)-7,8-dihydropterin <=> AMP + 6-Hydroxymethyl-7,8-dihydropterin diphosphate (R03503, EC 2.7.6.3). Catalysed by 2-amino-4-hydroxy-6-hydroxymethyldihydropteridine diphosphokinase: B4U37_00455.
(9) From the product of step 7: 6-(Hydroxymethyl)-7,8-dihydropterin <=> Dihydropteroate. 6-(Hydroxymethyl)-7,8-dihydropterin + 4-Aminobenzoate <=> Dihydropteroate + H2O (R03066, EC 2.5.1.15). Catalysed by dihydropteroate synthase: B4U37_00445.
(10) From the product of step 8: 6-Hydroxymethyl-7,8-dihydropterin diphosphate <=> Dihydropteroate. 6-Hydroxymethyl-7,8-dihydropterin diphosphate + 4-Aminobenzoate <=> Diphosphate + Dihydropteroate (R03067, EC 2.5.1.15). Catalysed by dihydropteroate synthase: B4U37_00445.
(11) Dihydropteroate <=> Dihydrofolate. ATP + Dihydropteroate + L-Glutamate <=> ADP + Orthophosphate + Dihydrofolate (R02237, EC 6.3.2.12, 6.3.2.17). Catalysed by dihydrofolate synthase / folylpolyglutamate synthase: B4U37_16090, B4U37_16115.
(12) Dihydrofolate <=> Tetrahydrofolate. Tetrahydrofolate + NAD+ <=> Dihydrofolate + NADH + H+ (R00936, EC 1.5.1.3). Catalysed by dihydrofolate reductase: B4U37_12225. Alternatively: Tetrahydrofolate + NADP+ <=> Dihydrofolate + NADPH + H+ (R00939, EC 1.5.1.3). Catalysed by dihydrofolate reductase: B4U37_12225.

Catechol meta-cleavage, catechol => acetyl-CoA / 4-methylcatechol => propanoyl-CoA (module M00569, complete in this genome):
(1) Catechol <=> 2-Hydroxymuconate semialdehyde. Catechol + Oxygen <=> 2-Hydroxymuconate semialdehyde (R00816, EC 1.13.11.2). Catalysed by catechol 2,3-dioxygenase: B4U37_05595.
(2) 2-Hydroxymuconate semialdehyde <=> 2-Hydroxymuconate. 2-Hydroxymuconate semialdehyde + NAD+ + H2O <=> 2-Hydroxymuconate + NADH + H+ (R02762, EC 1.2.1.85). Catalysed by aminomuconate-semialdehyde/2-hydroxymuconate-6-semialdehyde dehydrogenase: B4U37_13950.
(3) 2-Hydroxymuconate <=> gamma-Oxalocrotonate (R03966, EC 5.3.2.6). Catalysed by 4-oxalocrotonate tautomerase: B4U37_13925, B4U37_20630.
(4) gamma-Oxalocrotonate <=> 2-Hydroxy-2,4-pentadienoate. gamma-Oxalocrotonate <=> 2-Hydroxy-2,4-pentadienoate + CO2 (R02602, EC 4.1.1.77). Catalysed by 2-oxo-3-hexenedioate decarboxylase: B4U37_13930.
(5) 2-Hydroxy-2,4-pentadienoate <=> 4-Hydroxy-2-oxopentanoate. 2-Hydroxy-2,4-pentadienoate + H2O <=> 4-Hydroxy-2-oxopentanoate (R02601, EC 4.2.1.80). Catalysed by 2-keto-4-pentenoate hydratase: B4U37_13945.
(6) 4-Hydroxy-2-oxopentanoate <=> Pyruvate + Acetaldehyde. Acetaldehyde + Pyruvate <=> 4-Hydroxy-2-oxopentanoate (R00750, EC 4.1.3.39). Catalysed by 4-hydroxy 2-oxovalerate aldolase: B4U37_13935.
(7) Acetaldehyde <=> Acetyl-CoA. Acetaldehyde + CoA + NAD+ <=> Acetyl-CoA + NADH + H+ (R00228, EC 1.2.1.10). Catalysed by acetaldehyde/propanal dehydrogenase: B4U37_13940.
(8) New starting compound: 4-Methylcatechol <=> 2-Hydroxy-5-methyl-cis,cis-muconic semialdehyde. 4-Methylcatechol + Oxygen <=> 2-Hydroxy-5-methyl-cis,cis-muconic semialdehyde (R05295, EC 1.13.11.2). Catalysed by catechol 2,3-dioxygenase: B4U37_05595.
(9) 2-Hydroxy-5-methyl-cis,cis-muconic semialdehyde <=> 2-Hydroxy-5-methyl-cis,cis-muconate. 2-Hydroxy-5-methyl-cis,cis-muconic semialdehyde + NAD+ + H2O <=> 2-Hydroxy-5-methyl-cis,cis-muconate + NADH + H+ (R05353, EC 1.2.1.85). Catalysed by aminomuconate-semialdehyde/2-hydroxymuconate-6-semialdehyde dehydrogenase: B4U37_13950.
(10) 2-Hydroxy-5-methyl-cis,cis-muconate <=> 2-Oxo-5-methyl-cis-muconate (R05389, EC 5.3.2.6). Catalysed by 4-oxalocrotonate tautomerase: B4U37_13925, B4U37_20630.
(11) 2-Oxo-5-methyl-cis-muconate <=> 2-Hydroxy-cis-hex-2,4-dienoate. 2-Oxo-5-methyl-cis-muconate <=> 2-Hydroxy-cis-hex-2,4-dienoate + CO2 (R05374, EC 4.1.1.77). Catalysed by 2-oxo-3-hexenedioate decarboxylase: B4U37_13930.
(12) 2-Hydroxy-cis-hex-2,4-dienoate <=> 4-Hydroxy-2-oxohexanoic acid. Reaction R05864. No gene is listed for this step.
(13) 4-Hydroxy-2-oxohexanoic acid <=> Pyruvate + Propanal. Reaction R05298. No gene is listed for this step.
(14) Propanal <=> Propanoyl-CoA. Propanal + NAD+ + CoA <=> Propanoyl-CoA + NADH + H+ (R09097, EC 1.2.1.87). Catalysed by propionaldehyde dehydrogenase: B4U37_21085; acetaldehyde/propanal dehydrogenase: B4U37_13940.

Valine/isoleucine biosynthesis, pyruvate => valine / 2-oxobutanoate => isoleucine (module M00019, complete in this genome):
(1) Pyruvate <=> (S)-2-Acetolactate. (S)-2-Acetolactate + CO2 <=> 2 Pyruvate (R00226, EC 2.2.1.6). Catalysed by acetolactate synthase I/II/III large subunit: B4U37_08640; acetolactate synthase I/III small subunit: B4U37_08645.
(2) (S)-2-Acetolactate <=> 3-Hydroxy-3-methyl-2-oxobutanoic acid (R05071, EC 1.1.1.86). Catalysed by ketol-acid reductoisomerase: B4U37_08650.
(3) 3-Hydroxy-3-methyl-2-oxobutanoic acid => (R)-2,3-Dihydroxy-3-methylbutanoate. (R)-2,3-Dihydroxy-3-methylbutanoate + NADP+ <=> 3-Hydroxy-3-methyl-2-oxobutanoic acid + NADPH + H+ (R04440, EC 1.1.1.86). Catalysed by ketol-acid reductoisomerase: B4U37_08650.
* Alternative to steps 2-3: (S)-2-Acetolactate => (R)-2,3-Dihydroxy-3-methylbutanoate. (R)-2,3-Dihydroxy-3-methylbutanoate + NADP+ <=> (S)-2-Acetolactate + NADPH + H+ (R04439, EC 1.1.1.86). Catalysed by ketol-acid reductoisomerase: B4U37_08650.
(4) (R)-2,3-Dihydroxy-3-methylbutanoate <=> 3-Methyl-2-oxobutanoic acid. (R)-2,3-Dihydroxy-3-methylbutanoate <=> 3-Methyl-2-oxobutanoic acid + H2O (R04441, EC 4.2.1.9). Catalysed by dihydroxy-acid dehydratase: B4U37_08635.
(5) 3-Methyl-2-oxobutanoic acid <=> L-Valine. L-Valine + 2-Oxoglutarate <=> 3-Methyl-2-oxobutanoic acid + L-Glutamate (R01214, EC 2.6.1.42). Catalysed by branched-chain amino acid aminotransferase: B4U37_08630.
(6) New starting compound: 2-Oxobutanoate <=> (S)-2-Aceto-2-hydroxybutanoate. Pyruvate + 2-Oxobutanoate <=> (S)-2-Aceto-2-hydroxybutanoate + CO2 (R08648, EC 2.2.1.6). Catalysed by acetolactate synthase I/II/III large subunit: B4U37_08640; acetolactate synthase I/III small subunit: B4U37_08645.
(7) (S)-2-Aceto-2-hydroxybutanoate <=> (R)-3-Hydroxy-3-methyl-2-oxopentanoate (R05069, EC 1.1.1.86). Catalysed by ketol-acid reductoisomerase: B4U37_08650.
(8) (R)-3-Hydroxy-3-methyl-2-oxopentanoate => (R)-2,3-Dihydroxy-3-methylpentanoate. (R)-2,3-Dihydroxy-3-methylpentanoate + NADP+ <=> (R)-3-Hydroxy-3-methyl-2-oxopentanoate + NADPH + H+ (R05068, EC 1.1.1.86). Catalysed by ketol-acid reductoisomerase: B4U37_08650.
(9) (R)-2,3-Dihydroxy-3-methylpentanoate <=> (S)-3-Methyl-2-oxopentanoic acid. (R)-2,3-Dihydroxy-3-methylpentanoate <=> (S)-3-Methyl-2-oxopentanoic acid + H2O (R05070, EC 4.2.1.9). Catalysed by dihydroxy-acid dehydratase: B4U37_08635.
(10) (S)-3-Methyl-2-oxopentanoic acid <=> L-Isoleucine. L-Isoleucine + 2-Oxoglutarate <=> (S)-3-Methyl-2-oxopentanoic acid + L-Glutamate (R02199, EC 2.6.1.42). Catalysed by branched-chain amino acid aminotransferase: B4U37_08630.

De novo purine biosynthesis, PRPP + glutamine => IMP (module M00048, complete in this genome):
(1) 5-Phospho-alpha-D-ribose 1-diphosphate + L-Glutamine <=> 5-Phosphoribosylamine. 5-Phosphoribosylamine + Diphosphate + L-Glutamate <=> L-Glutamine + 5-Phospho-alpha-D-ribose 1-diphosphate + H2O (R01072, EC 2.4.2.14). Catalysed by amidophosphoribosyltransferase: B4U37_02320.
(2) 5-Phosphoribosylamine <=> 5'-Phosphoribosylglycinamide. ATP + 5-Phosphoribosylamine + Glycine <=> ADP + Orthophosphate + 5'-Phosphoribosylglycinamide (R04144, EC 6.3.4.13). Catalysed by phosphoribosylamine---glycine ligase: B4U37_02345.
(3) 5'-Phosphoribosylglycinamide <=> 5'-Phosphoribosyl-N-formylglycinamide. 10-Formyltetrahydrofolate + 5'-Phosphoribosylglycinamide <=> Tetrahydrofolate + 5'-Phosphoribosyl-N-formylglycinamide (R04325, EC 2.1.2.2). Catalysed by phosphoribosylglycinamide formyltransferase 1: B4U37_02335.
